One subsystem of ST32113_grampos_2022gapclosed (jeremymchacon/comets_protocols), a genome-scale metabolic model of an organism or community that the file does not name: 43 reactions and 49 genes.
The model file names no subsystems; reactions are grouped by the subsystem or pathway that their identifiers have in BiGG, VMH, KEGG or MetaCyc, so a group may be only a fragment of its pathway.

reaction | equation | compartment | EC | gene rule | PMID
Acetylornithine deacetylase | N2-Acetyl-L-ornithine + H2O -> Acetate + Ornithine | cytosol | 3.5.1.16 | G_ST2845491044 or ST2845494261 | -
Ornithine carbamoyltransferase | Carbamoyl phosphate + Ornithine <-> L-Citrulline + H+ + Phosphate | cytosol | 2.1.3.3 | ST2845490319 | -
Argininosuccinate synthase | L-Aspartate + ATP + L-Citrulline -> AMP + N(omega)-(L-Arginino)succinate + H+ + Diphosphate | cytosol | 6.3.4.5 | G_ST2845491148 or ST2845493640 | -
Argininosuccinate lyase | N(omega)-(L-Arginino)succinate <-> L-Arginine + Fumarate | cytosol | 4.3.2.1 | G_ST2845491006 or ST2845491148 or ST2845493641 | -
Arginine decarboxylase | L-Arginine + H+ -> Agmatine + CO2 | cytosol | 4.1.1.19 | ST2845494340 | -
Agmatinase | Agmatine + H2O -> Putrescine + Urea | cytosol | 3.5.3.11 | G_ST2845492554 or ST2845494646 | -
Putrescine Transaminase | 2-Oxoglutarate + Putrescine -> 4-Aminobutanal + L-Glutamate | cytosol | 2.6.1.82 | ST2845490854 | -
Aminobutyraldehyde dehydrogenase | 4-Aminobutanal + H2O + NAD+ -> 4-Aminobutanoate + 2 H+ + NADH | cytosol | 1.2.1.3 | G_ST2845490032 or ST2845492586 or ST2845493081 | -
4-aminobutyrate transaminase | 4-Aminobutanoate + 2-Oxoglutarate -> L-Glutamate + Succinic semialdehyde | cytosol | 2.6.1.19 | G_ST2845490054 or ST2845493167 or ST2845493271 | -
N-acetylglutamate synthase | Acetyl-CoA + L-Glutamate -> N-Acetyl-L-glutamate + CoA + H+ | cytosol | 2.3.1.1 | G_ST2845493031 or ST2845493634 | -
Acetylglutamate kinase | N-Acetyl-L-glutamate + ATP -> N-Acetyl-L-glutamyl 5-phosphate + ADP | cytosol | 2.7.2.8 | ST2845493635 | -
N-acetyl-g-glutamyl-phosphate reductase | N-Acetyl-L-glutamate 5-semialdehyde + NADP+ + Phosphate <-> N-Acetyl-L-glutamyl 5-phosphate + H+ + NADPH | cytosol | 1.2.1.38 | ST2845493633 | -
Acetylornithine transaminase | N2-Acetyl-L-ornithine + 2-Oxoglutarate <-> N-Acetyl-L-glutamate 5-semialdehyde + L-Glutamate | cytosol | 2.6.1.11 | G_ST2845490854 or ST2845493167 or ST2845493636 | -
N-acetylornithine deacetylase | N-Acetyl-L-glutamate 5-semialdehyde + H2O -> Acetate + L-Glutamate 5-semialdehyde | cytosol | - | G_ST2845491044 or ST2845494261 | -
L-glutamate 5-semialdehyde dehydratase (spontaneous) | L-Glutamate 5-semialdehyde -> 1-Pyrroline-5-carboxylate + H+ + H2O | cytosol | - | none (spontaneous) | -
1-pyrroline-5-carboxylate dehydrogenase | 1-Pyrroline-5-carboxylate + 2 H2O + NAD+ -> L-Glutamate + H+ + NADH | cytosol | 1.5.1.12 | ST2845489915 | -
Glutamate 5-kinase | ATP + L-Glutamate -> ADP + L-Glutamate 5-phosphate | cytosol | 2.7.2.11 | ST2845495773 | -
Glutamate-5-semialdehyde dehydrogenase | L-Glutamate 5-phosphate + H+ + NADPH -> L-Glutamate 5-semialdehyde + NADP+ + Phosphate | cytosol | 1.2.1.41 | ST2845495775 | -
Glutamate 5 semialdehyde dehydrogenase | L-Glutamate 5-phosphate + H+ + NADH -> L-Glutamate 5-semialdehyde + NAD+ + Phosphate | cytosol | 1.2.1.41 | ST2845495775 | -
2-keto-4-methylthiobutyrate transamination | L-Glutamate + 2-keto-4-methylthiobutyrate -> 2-Oxoglutarate + L-Methionine | cytosol | 2.6.1.5, 2.6.1.57 | ST2845492388 | -
Ornithine transaminase | 2-Oxoglutarate + Ornithine -> L-Glutamate + L-Glutamate 5-semialdehyde | cytosol | 2.6.1.13 | G_ST2845490854 or ST2845492652 | -
Pyrroline-5-carboxylate reductase | 1-Pyrroline-5-carboxylate + 2 H+ + NADPH -> NADP+ + L-Proline | cytosol | 1.5.1.2 | ST2845493004 | -
Proline dehydrogenase | FAD + L-Proline -> 1-Pyrroline-5-carboxylate + FADH2 + H+ | cytosol | 1.5.99.8 | ST2845489914 | -
Pyrroline-5-carboxylate reductase(nadh) | 1-Pyrroline-5-carboxylate + 2 H+ + NADH -> NAD+ + L-Proline | cytosol | 1.5.99.8 | ST2845493004 | -
Gamma-hydroxybutyrate dehydrogenase (NADH) | H+ + NADH + Succinic semialdehyde <-> Gamma-hydroxybutyrate + NAD+ | cytosol | 1.1.1.61 | ST2845495040 | -
Succinate-semialdehyde dehydrogenase (NAD) | H2O + NAD+ + Succinic semialdehyde -> 2 H+ + NADH + Succinate | cytosol | 1.2.1.24 | G_ST2845490057 or ST2845490614 or ST2845492564 or (G_ST2845492564 and ST2845492697) | -
Succinate-semialdehyde dehydrogenase (NADP) | H2O + NADP+ + Succinic semialdehyde -> 2 H+ + NADPH + Succinate | cytosol | 1.2.1.79 | G_ST2845490057 or ST2845492564 or ST2845492697 or ST2845496210 or (G_ST2845492564 and ST2845492697) | -
Spermidine synthase | S-Adenosylmethioninamine + Putrescine -> 5-Methylthioadenosine + H+ + Spermidine | cytosol | 2.5.1.16 | ST2845493203 | -
5  methylthioadenosine phosphorylase | 5-Methylthioadenosine + Phosphate -> Adenine + 5-Methylthio-5-deoxy-D-ribose 1-phosphate | cytosol | 2.4.2.28 | ST2845497174 | -
5-methylthioribose-1-phosphate isomerase | 5-Methylthio-5-deoxy-D-ribose 1-phosphate <-> 5-Methylthio-5-deoxy-D-ribulose 1-phosphate | cytosol | 5.3.1.23 | - | -
5-Methylthio-5-deoxy-D-ribulose 1-phosphate dehydratase | 5-Methylthio-5-deoxy-D-ribulose 1-phosphate -> H2O + 2,3-diketo-5-methylthio-1-phosphopentane | cytosol | 4.2.1.109 | - | -
2 3 diketo 5 methylthio 1 phosphopentane degradation reaction | 3 H2O + 2,3-diketo-5-methylthio-1-phosphopentane -> Formate + 6 H+ + Phosphate + 2-keto-4-methylthiobutyrate | cytosol | - | - | -
Glutathionylspermidine synthetase | ATP + Reduced glutathione + Spermidine -> ADP + Glutathionylspermidine + H+ + Phosphate | cytosol | 6.3.1.8, 6.3.1.9 | ST2845492653 | -
Glutathionylspermidine amidase | Glutathionylspermidine + H2O -> Reduced glutathione + Spermidine | cytosol | 3.5.1.-, 3.5.1.78 | ST2845492653 | -
L Arginine pyruvate transaminase | L-Arginine + Pyruvate <-> L-Alanine + 2-Oxoarginine | cytosol | 2.6.1.84 | - | -
Oxoarginine decarboxylase | H+ + 2-Oxoarginine -> CO2 + 4-Guanidinobutanal | cytosol | 4.1.1.75 | - | -
4 Guanidinobutanoate | H2O + NAD+ + 4-Guanidinobutanal -> 2 H+ + NADH + 4 Guanidinobutanoate | cytosol | 1.2.1.54 | ST2845493778 | -
4-Guanidinobutanoate amidinohydrolase | H2O + 4 Guanidinobutanoate -> 4-Aminobutanoate + Urea | cytosol | 3.5.3.7 | ST2845495647 | -
Ornithine cyclodeaminase | Ornithine -> Ammonium + L-Proline | cytosol | 4.3.1.12 | G_ST2845490340 or ST2845495187 | -
Ornithine Decarboxylase | H+ + Ornithine -> CO2 + Putrescine | cytosol | 4.1.1.17 | ST2845494340 | -
Adenosylmethionine decarboxylase | S-Adenosyl-L-methionine + H+ -> S-Adenosylmethioninamine + CO2 | cytosol | 4.1.1.50 | - | -
Aminopeptidase (pro-gly) | H2O + L-Prolinylglycine -> Glycine + L-Proline | cytosol | - | ST2845496696 | -
Carbamoyl-phosphate synthase (glutamine-hydrolysing) | 2 ATP + L-Glutamine + H2O + Bicarbonate -> 2 ADP + Carbamoyl phosphate + L-Glutamate + 2 H+ + Phosphate | cytosol | 6.3.5.5 | G_ST2845491149 or ST2845493734 or ST2845493735 | -

Genes: G_ST2845490054, ST2845493167, ST2845493271, G_ST2845490032, ST2845492586, ST2845493081, ST2845493635, G_ST2845493031, ST2845493634, G_ST2845491044, ST2845494261, G_ST2845490854, ST2845493636, G_ST2845492554, ST2845494646, ST2845493633, ST2845496696, ST2845494340, G_ST2845491006, ST2845491148, ST2845493641, G_ST2845491148, ST2845493640, G_ST2845491149, ST2845493734, ST2845493735, ST2845495775, ST2845493778, ST2845495040, ST2845495773, ST2845492653, ST2845495647, ST2845497174, ST2845490319, G_ST2845490340, ST2845495187, ST2845492652, ST2845489915, ST2845493004, ST2845489914, ST2845490854, ST2845493203, G_ST2845490057, ST2845490614, ST2845492564, G_ST2845492564, ST2845492697, ST2845496210, ST2845492388

Subsystem: Arginine and proline metabolism